Carbon fixation pathways in prokaryotes in Bacillus cereus (strain AH187)
Subsystem of Path2Models BMID000000141172, a genome-scale metabolic model of Bacillus cereus (strain AH187). It holds 30 reactions and 72 genes.
The model assigns no subsystems; reactions are grouped by the KEGG pathway of their KEGG reaction, so a group may be only a fragment of its pathway. Arrows are two-way because the pipeline did not curate directions.

1. Succinate:CoA ligase (ADP-forming), EC 6.2.1.4, 6.2.1.5
   ADP + phosphate + succinyl-CoA(5-) <-> CoA + succinate(2-) + ATP  (intracellular)
   Genes: BCAH187_A3882 or BCAH187_A3883

2. Succinate:(acceptor) oxidoreductase, EC 1.3.5.1, 1.3.99.1
   H(+) + succinate(2-) + FAD <-> H(+) + FADH2 + fumarate(2-)  (intracellular)
   Genes: BCAH187_A4644 or BCAH187_A4645 or BCAH187_A4646

3. (S)-malate hydro-lyase (fumarate-forming), EC 4.2.1.2
   H2O + fumarate(2-) <-> (S)-malate  (intracellular)
   Genes: BCAH187_A0539 or BCAH187_A1895 or MetaCyc_GHXM_514_MONOMER or MetaCyc_GHXM_1850_MONOMER

4. (S)-malate:NAD+ oxidoreductase, EC 1.1.1.299, 1.1.1.37, 1.1.1.38
   H(+) + NADH(2-) + oxaloacetate <-> NAD(+) + (S)-malate  (intracellular)
   Genes: BCAH187_A4718 or MetaCyc_GHXM_4649_MONOMER

5. succinyl-CoA:malate CoA-transferase, EC 2.8.3.-
   succinyl-CoA(5-) + (S)-malate <-> (S)-malyl-CoA + succinate(2-)  (intracellular)
   Genes: BCAH187_A3882 or BCAH187_A3883

6. (3S)-3-carboxy-3-hydroxypropanoyl-CoA glyoxylate-lyase (acetyl-CoA-forming), EC 4.1.3.24
   acetyl-CoA(4-) + glyoxylate <-> (S)-malyl-CoA  (intracellular)

7. (S)-3-Hydroxybutanoyl-CoA:NAD+ oxidoreductase, EC 1.1.1.157, 1.1.1.211, 1.1.1.35
   H(+) + NADH(2-) + acetoacetyl-CoA(4-) <-> (S)-3-hydroxybutanoyl-CoA(4-) + NAD(+)  (intracellular)
   Genes: BCAH187_A5156 or BCAH187_A5521

8. (S)-3-Hydroxybutanoyl-CoA hydro-lyase, EC 4.2.1.-, 4.2.1.116, 4.2.1.17, 4.2.1.55
   H2O + crotonoyl-CoA(4-) <-> (S)-3-hydroxybutanoyl-CoA(4-)  (intracellular)
   Genes: BCAH187_A4652 or MetaCyc_GHXM_1035_MONOMER or MetaCyc_GHXM_2559_MONOMER or MetaCyc_GHXM_4584_MONOMER

9. 5-methyltetrahydrofolate:NAD+ oxidoreductase, EC 1.5.1.20
   H(+) + NADH(2-) + (6R)-5,10-methylenetetrahydrofolate <-> 5-methyltetrahydrofolate(2-) + NAD(+)  (intracellular)
   Genes: MetaCyc_GHXM_4321_MONOMER

10. isocitrate hydro-lyase (cis-aconitate-forming), EC 4.2.1.3
   H2O + cis-aconitate(3-) <-> isocitrate(3-)  (intracellular)
   Genes: BCAH187_A3640

11. Isocitrate:NADP+ oxidoreductase (decarboxylating), EC 1.1.1.42
   CO(2) + 2-oxoglutarate + NADPH <-> NADP(+) + isocitrate(3-)  (intracellular)
   Genes: BCAH187_A4719

12. 3-oxopropanoate:NADP+ oxidoreductase (CoA-malonylating), EC 1.2.1.-, 1.2.1.18, 1.2.1.75
   H(+) + malonyl-CoA(5-) + NADPH <-> CoA + 3-oxopropanoate + NADP(+)  (intracellular)
   Genes: BCAH187_A2455

13. 5,10-methylenetetrahydrofolate:NADP+ oxidoreductase, EC 1.5.1.5
   (6R)-5,10-methylenetetrahydrofolate + NADP(+) <-> (6R)-5,10-methenyltetrahydrofolate + NADPH  (intracellular)
   Genes: BCAH187_A4311 or MetaCyc_GHXM_4246_MONOMER

14. 5,10-Methenyltetrahydrofolate 5-hydrolase (decyclizing), EC 3.5.4.9, 6.3.4.3
   H2O + (6R)-5,10-methenyltetrahydrofolate <-> H(+) + 10-formyltetrahydrofolate(2-)  (intracellular)
   Genes: BCAH187_A4311 or MetaCyc_GHXM_4246_MONOMER or MetaCyc_GHXM_2154_MONOMER

15. Formate:tetrahydrofolate ligase (ADP-forming), EC 3.5.4.9, 6.3.4.3
   ATP + formate + (6S)-5,6,7,8-tetrahydrofolate <-> 10-formyltetrahydrofolate(2-) + ADP + phosphate  (intracellular)
   Genes: BCAH187_A2201 or BCAH187_A0370 or BCAH187_A0371 or MetaCyc_GHXM_2154_MONOMER

16. formate:NADP+ oxidoreductase, EC 1.2.1.2, 1.2.1.43
   formate + NADP(+) <-> CO(2) + NADPH  (intracellular)
   Genes: BCAH187_A0716 or BCAH187_A3598

17. 2-oxoglutarate:ferredoxin oxidoreductase (decarboxylating), EC 1.2.7.3
   2 H(+) + CO(2) + 2 reduced ferredoxin + succinyl-CoA(5-) <-> CoA + 2 oxidized ferredoxin + 2-oxoglutarate  (intracellular)
   Genes: BCAH187_A3820 or BCAH187_A3821 or BCAH187_A1417 or BCAH187_A1418 or BCAH187_A2822 or BCAH187_A4088 or BCAH187_A4293

18. pyruvate:ferredoxin 2-oxidoreductase (CoA-acetylating), EC 1.2.7.-, 1.2.7.1
   H(+) + CO(2) + reduced ferredoxin + acetyl-CoA(4-) <-> CoA + oxidized ferredoxin + pyruvate  (intracellular)
   Genes: BCAH187_A0565 or BCAH187_A2822 or BCAH187_A2823 or BCAH187_A2824 or BCAH187_A2825 or BCAH187_A4088 or BCAH187_A4089 or BCAH187_A4090 or BCAH187_A4091 or BCAH187_A4293 or MetaCyc_GHXM_3766_MONOMER

19. Pyruvate:carbon-dioxide ligase (ADP-forming), EC 6.4.1.1
   pyruvate + ATP + bicarbonate <-> H(+) + oxaloacetate + ADP + phosphate  (intracellular)
   Genes: BCAH187_A4065 or MetaCyc_GHXM_4004_MONOMER

20. acetyl-CoA:oxaloacetate C-acetyltransferase [(pro-S)-carboxymethyl-forming, ADP-phosphorylating], EC 2.3.3.8, 4.1.3.6
   CoA + citrate + ATP <-> acetyl-CoA(4-) + oxaloacetate + ADP + phosphate  (intracellular)
   Genes: BCAH187_A2450 or BCAH187_A4720

21. Acetate:CoA ligase (AMP-forming), EC 6.2.1.1
   diphosphate(3-) + AMP + acetyl-CoA(4-) <-> CoA + acetate + ATP  (intracellular)
   Genes: BCAH187_A2609 or BCAH187_A4780 or BCAH187_A4797 or MetaCyc_GHXM_4710_MONOMER or MetaCyc_GHXM_4727_MONOMER

22. ATP:acetate phosphotransferase, EC 2.7.2.1, 2.7.2.15
   acetyl phosphate(2-) + ADP <-> acetate + ATP  (intracellular)
   Genes: BCAH187_A4772 or MetaCyc_GHXM_4702_MONOMER

23. Acetyl-CoA:acetyl-CoA C-acetyltransferase, EC 2.3.1.16, 2.3.1.9
   CoA + acetoacetyl-CoA(4-) <-> 2 acetyl-CoA(4-)  (intracellular)
   Genes: BCAH187_A3657 or BCAH187_A4150 or BCAH187_A5522

24. acetyl-CoA:phosphate acetyltransferase, EC 2.3.1.8
   CoA + acetyl phosphate(2-) <-> acetyl-CoA(4-) + phosphate  (intracellular)
   Genes: BCAH187_A5566 or MetaCyc_GHXM_5490_MONOMER

25. Acetyl-CoA:carbon-dioxide ligase (ADP-forming), EC 6.4.1.2
   H(+) + malonyl-CoA(5-) + ADP + phosphate <-> acetyl-CoA(4-) + ATP + bicarbonate  (intracellular)
   Genes: BCAH187_A2604 or BCAH187_A2605 or BCAH187_A4314 or BCAH187_A4315 or BCAH187_A4726 or BCAH187_A4727

26. phosphate:oxaloacetate carboxy-lyase (adding phosphate;phosphoenolpyruvate-forming), EC 4.1.1.31
   H(+) + oxaloacetate + phosphate <-> CO(2) + H2O + phosphoenolpyruvate  (intracellular)
   Genes: BCAH187_A4906

27. ATP:pyruvate,water phosphotransferase, EC 2.7.9.2
   H2O + pyruvate + ATP <-> 2 H(+) + AMP + phosphoenolpyruvate + phosphate  (intracellular)
   Genes: BCAH187_A3140 or BCAH187_A3360 or BCAH187_A4724 or MetaCyc_GHXM_3089_MONOMER

28. citrate hydro-lyase (cis-aconitate-forming), EC 4.2.1.3, 4.2.1.4
   H2O + cis-aconitate(3-) <-> citrate  (intracellular)
   Genes: BCAH187_A3640 or MetaCyc_GHXM_3585_MONOMER

29. Vinylacetyl-CoA delta3-delta2-isomerase, EC 5.3.3.3
   crotonoyl-CoA(4-) <-> vinylacetyl-CoA(4-)  (intracellular)

30. 4-hydroxybutanoyl-CoA hydro-lyase, EC 4.2.1.120
   H2O + vinylacetyl-CoA(4-) <-> 4-hydroxybutyryl-CoA(4-)  (intracellular)